One subsystem of AGORA2 Salmonella enterica subsp enterica serovar Enteritidis str 08 0627, a genome-scale metabolic model of Salmonella enterica subsp enterica serovar Enteritidis str 08 0627, version 2.01: 3 reactions and 2 genes.

1. 6, 7-Dihydropteridine Reductase, EC 1.5.1.34
   6,7-dihydrobiopterin + proton + Nicotinamide adenine dinucleotide - reduced => Nicotinamide adenine dinucleotide + 5,6,7,8-tetrahydrobiopterin  (cytosol)
   Genes: YS7_RS0103605

2. GTP Cyclohydrolase I, EC 3.5.4.16
   GTP + Water => 7,8-dihydroneopterin 3-triphosphate(4-) + Formate + proton  (cytosol)
   Genes: 1182761.3.3865_1.peg

3. NADPH:6, 7-Dihydropteridine Oxidoreductase Ec:1.5.1.34
   6,7-dihydrobiopterin + proton + Nicotinamide adenine dinucleotide phosphate - reduced => Nicotinamide adenine dinucleotide phosphate + 5,6,7,8-tetrahydrobiopterin  (cytosol)
   Genes: YS7_RS0103605

Subsystem: Tetrahydrobiopterin metabolism